Model Exported from COBRA Toolbox (emilpaulitz/PCM): Selenocompound metabolism
Organism: an organism or community that the file does not name
15 reactions and 11 genes.

- Selenate [cytosol] <=> Selenate [chloroplast]. Diffusion of selenate (analogously to SO4), no gene assigned.
- Adenosine 5-triphosphate + H+, proton + Selenate => Diphosphate, Pyrophosphate + Adenylyl selenate in the chloroplast. ATP:selenate adenylyltransferase (EC 2.7.7.4), encoded by At4g14680 or At5g43780 or At3g22890 or At1g19920. Imported from aragem model, gpr from Uniprot
- 3 Nicotinamide adenine dinucleotide phosphate - reduced + 5 H+, proton + Selenite => 3 H2O, water + 3 Nicotinamide adenine dinucleotide phosphate + Hydrogen selenide in the chloroplast. hydrogen selenide:NADP+ oxidoreductase (EC 1.8.1.9), encoded by ATAre_1_2G39860.
- 3 H2O, water + 6 Oxidized ferredoxin + Hydrogen selenide <=> 8 H+, proton + 6 Reduced ferredoxin + Selenite in the chloroplast. Hydrogen-sulfide:ferredoxin oxidoreductase (EC 1.8.7.1), encoded by ATAre_1_5G13410.
- Nicotinamide adenine dinucleotide - reduced + H+, proton + L-Selenocysteine <=> Nicotinamide adenine dinucleotide + L-Alanine + Hydrogen selenide in the chloroplast. L-selenocysteine selenide-lyase (L-alanine-forming) (EC 4.4.1.16), encoded by ATAre_1_1G17340.
- O-Acetyl-L-serine + Hydrogen selenide => Acetate + H+, proton + L-Selenocysteine in the chloroplast. O3-Acetyl-L-serine acetate-lyase (adding hydrogen sulfide) (EC 2.5.1.47), encoded by ATAre_1_2G41930.
- S-Adenosylmethionine + L-Selenocysteine <=> Adenosylhomocysteine + H+, proton + Se-Methyl-L-selenocysteine in the chloroplast. S-adenosyl-L-methionine:thiol S-methyltransferase (EC 2.1.1.9), encoded by Q4VNK0.
- S-Adenosylmethionine + Methaneselenol <=> Adenosylhomocysteine + H+, proton + Dimethyl selenide in the chloroplast. S-adenosyl-L-methionine:methaneselenol Se-methyltransferase (EC 2.1.1.-), no gene assigned.
- H2O, water + Se-Methyl-L-selenocysteine => Ammonia + Pyruvate + Methaneselenol in the chloroplast. Se-methyl-L-selenocysteine methaneselenol-lyase (deaminating; pyruvate-forming) (EC 4.4.1.1, 4.4.1.13), encoded by At3g57050.
- O-Phosphohomoserine + L-Selenocysteine => Orthophosphate + L-Selenocystathionine in the chloroplast. plant cystathionine gamma-synthase (EC 2.5.1.48), encoded by At3g01120.
- H2O, water + L-Selenocystathionine => Ammonia + Pyruvate + Selenohomocysteine in the chloroplast. selenocystathionine L-homocysteine-lyase (deaminating) (EC 4.4.1.13), encoded by At3g57050.
- Selenohomocysteine [chloroplast] => Selenohomocysteine [cytosol]. Transport of Selenohomocysteine, no gene assigned.
Boundary reactions, cytosol, both ways: Selenate.
Boundary reactions, cytosol, leaves the system: Selenohomocysteine.
Boundary reactions, chloroplast, leaves the system: Dimethyl selenide.